Artificial reactions in an organism or community that the file does not name
Subsystem of workspaceWorkingMsiModel25Aug (franciscozorrilla/Chalmers-iGEM2018), a genome-scale metabolic model of an organism or community that the file does not name. It holds 4 reactions.

- (1aalpha,2beta,3alpha,11calpha)-1a,2,3,11c-tetrahydro-6,11-dimethylbenzo[6,7]phenanthro[3,4-b]oxirene-2,3-diol + (1R)-hydroxy-(2R)-glutathionyl-1,2-dihydronaphthalene + (1S)-hydroxy-(2S)-glutathionyl-1,2-dihydronaphthalene + 1,2-dihydroxy-3,4-epoxy-1,2,3,4-tetrahydronaphthalene + 1,2-naphthoquinone + 1,4-naphthoquinone + 1-naphthylamine + 1-nitro-5,6-dihydroxy-dihydronaphthalene + 1-nitro-5-glutathionyl-6-hydroxy-5,6-dihydronaphthalene + 1-nitro-5-hydroxy-6-glutathionyl-5,6-dihydronaphthalene + 1-nitro-7-glutathionyl-8-hydroxy-7,8-dihydronaphthalene + 1-nitro-7-hydroxy-8-glutathionyl-7,8-dihydronaphthalene + 2,2-dichloro-1,1-ethanediol + 2,3-dihydro-2-S-glutathionyl-3-hydroxy bromobenzene + 2-bromophenol + 3,4-dihydro-3-hydroxy-4-S-glutathionyl bromobenzene + 3-succinoylpyridine + 4-(methylnitrosamino)-1-(1-oxido-3-pyridinyl)-1-butanone + 4-(methylnitrosamino)-1-(3-pyridyl)-1-butanol glucuronide + 4-(methylnitrosamino)-1-(3-pyridyl-N-oxide)-1-butanol + 4,5-dihydro-4-hydroxy-5-S-glutathionyl-benzo[a]pyrene + 4-bromo-3,5-cyclohexadiene-1,2-dione + 6-[2,3-dihydroxy-1-(hydroxymethyl)propyl]-1,2-dihydro-7-hydroxy-9-methoxy-cyclopenta[c][1]benzopyran-3,4-dione + 7,8-dihydro-7-hydroxy-8-S-glutathionyl-benzo[a]pyrene + 7-hydroxymethyl-12-methylbenz[a]anthracene sulfate + 9-hydroxybenzo[a]pyrene-4,5-oxide + aflatoxin B1-endo-8,9-epoxide + aflatoxin B1-exo-8,9-epoxide-GSH + aflatoxin M1-8,9-epoxide + aflatoxin Q1 + benzo[a]pyrene-7,8-dihydrodiol-9,10-oxide + dichloroacetate + gamma-hydroxy-3-pyridinebutanoate + 2 hydrobromic acid + hydrochloride + nitrogen + NNAL-N-glucuronide + N-nitrosomethanamine + S-(1,2-dichlorovinyl)glutathione + S-(2,2-dichloro-1-hydroxy)ethyl glutathione + S-(2-hydroxyethyl)glutathione + trans-5,6-dihydro-5,6-dihydroxy-7,12-dimethylbenz[a]anthracene + trichloroethanol glucuronide => in the system. xenobiotics, no gene assigned.
- (11R)-HPETE + (13E)-11alpha-hydroxy-9,15-dioxoprost-13-enoate + (13E)-tetranor-16-carboxy-LTE4 + (18R)-hydroxy-(5Z,8Z,11Z,14Z,16E)-eicosapentaenoic acid + 3 10,11-dihydro-12R-hydroxy-LTC4 + 2 10-HETE + 2 10-hydroxy-octadec-(12Z)-enoate-9-beta-D-glucuronide + 11,12,15-THETA + 11,12-DHET + 11,12-dihydroxy-(5E,7E,9E,14Z)-eicosatetraenoate + 11,14,15-THETA + 11,15-cyclo-8,12,14-trihydroxy-(5Z,9E)-eicosadienoic acid + 3 11beta-hydroxyandrost-4-ene-3,17-dione + 11-dehydro-thromboxane B2 + 11-HETE + 11-HpODE + 11-trans-LTE4 + 12(R)-HPETE + 12(S)-HHT + 2 12,20-diHETE + 12,20-dioxo-LTB4 + 12-epi-LTB4 + 12-hetre + 12-hydroperoxyeicosatetraenoate-glyceryl-ester + 2 12-hydroxy-13-O-D-glucuronoside-octadec-(9Z)-enoate + 12-hydroxy-arachidonate + 2 12-O-D-glucuronoside-13-hydroxyoctadec-(9Z)-enoate + 2 12-oxo-10,11-dihydro-20-COOH-LTB4 + 12-oxo-c-LTB3 + 12-oxoETE + 13(S)-HODE + 13,14-dihydro-15-keto-PGD2 + 13,14-dihydro-lipoxin A4 + 13-cis-retinoyl-beta-D-glucuronide + 13-HETE + 14,15-DHET + 14,15-EET + 15(S)-HEPE + 15(S)-HETrE + 15-deoxy-delta-12,14-PGD2 + 15-deoxy-delta-12,14-PGJ2 + 15-deoxy-PGD2 + 3 15-epi-lipoxin A4 + 3 15-epi-lipoxin A5 + 3 15-epi-lipoxin B4 + 3 15-epi-lipoxin B5 + 15-keto-prostaglandin F2alpha + 15-oxo-prostaglandin E2-glyceryl ester + 16(R)-HETE + 16,18-oxo-18-CoA-dinor-LTE4 + 17-HETE + 18-COOH-LTB4 + 18-COOH-LTE4 + 18-HETE + 18-hydroxy-arachidonate + 19(S)-HETE + 20-hydroxy-5S-HETE + 2 20-hydroxy-LTB5 + 2 20-OH-hepoxilin A3 + 20-trihydroxy-LTB4 + 2 3(S),10(R)-OH-octadeca-6-trans-4,12-cis-trienoate + 5(S),6(S)-epoxy-15(R)-HEPE + 5(S)-HEPE + 5(S)-HpEPE + 5,12,18R-TriHEPE + 5,12,20-TriHETE + 5,12-dihydroxy-(6E)-LTB5 + 5,15-DiHETE + 5,6-DHET + 5,6-EET + 5,6-epoxy-(8Z)-tetradecenoic acid + 2 5-oxo-12(R)-hydroxy-eicosa-(8E,10E,14Z)-trienoyl-CoA + 2 5-oxo-12(S)-hydroxy-eicosa-(8E,10E,14Z)-trienoyl-CoA + 3 6,7-dihydro-12-epi-LTB4 + 4 6,7-dihydro-LTB4 + 6-oxo-prostaglandin E1 + 6-oxo-prostaglandin F1alpha + 3 6-trans-12-epi-LTB4 + 3 6-trans-LTB4 + 7-HETE + 8(S)-HETE + 8,9-DHET + 8,9-EET + 8,9-epoxy-(5Z)-tetradecenoic acid + 8-HETE + 9-HETE + 2 hepoxilin A3-c + leukotriene D5 + 3 lipoxin A4 + 2 lipoxin B4 + malonic-dialdehyde + 2 N-acetyl-LTE4 + 2 omega-carboxy-trinor-LTB4 + prostaglandin E2 + prostaglandin E3 + prostaglandin H1 + prostaglandin J2 + prostaglandin-PGB2-glyceryl ester + prostaglandin-PGE2-1-glyceryl ester + prostaglandin-PGE2-3-glyceryl ester + S-(11-hydroxy-9-deoxy-delta12-PGD2)-glutathione + S-(11-OH-9-deoxy-delta9,12-PGD2)-glutathione + S-(PGA1)-glutathione + S-(PGA2)-glutathione + S-(PGJ2)-glutathione + 3 trioxilin A3 + trioxilin B3 => in the system. arachidonates, no gene assigned.
- 2 16alpha-hydroxyestrone + 19-hydroxytestosterone + 21-hydroxyallopregnanolone + 27alpha-hydroxy-7-dehydrocholesterol + 4 2-hydroxy-17beta-estradiol-1-S-glutathione + 4 2-hydroxy-17beta-estradiol-4-S-glutathione + 2-hydroxy-3-methoxy-17beta-estradiol + 2-hydroxy-3-methoxyestrone + 2 2-hydroxyestradiol-17beta + 4 2-hydroxyestrone-1-S-glutathione + 4 2-hydroxyestrone-4-S-glutathione + 2-methoxyestradiol-17beta + 2 2-methoxyestrone + 3alpha,7alpha,12alpha,25-tetrahydroxy-5beta-cholestane-24-one + 3alpha-hydroxy-5alpha-pregnan-20-one + 3-monoiodo-L-thyronine + 3-O-methyldopa + 4-(2-amino-3-hydroxyphenyl)-4-oxobutanoic acid-O-glucoside + 4-(methylnitrosamino)-1-(1-oxido-3-pyridinyl)-1-butanone + 4,6,7-trihydroxy-1,2,3,4-tetrahydroisoquinoline + 4,6-dihydroxyquinoline + 4,8-dihydroxyquinoline + 4 4-hydroxy-17beta-estradiol-2-S-glutathione + 4-hydroxy-2-nonenal + 4 4-hydroxyestrone-2-S-glutathione + 4-methoxy-17beta-estradiol + 4-methoxyestrone + estrone-2,3-semiquinone + estrone-3,4-semiquinone + methaneselenol => in the system. steroids, no gene assigned.
- 1,2-dehydrosalsolinol + 1,2-D-glucosyl-5-D-(galactosyloxy)-L-lysine-procollagen + 1-alkenyl-2-acylglycerol + 1D-myo-inositol-3,4,5,6-tetrakisphosphate + 1-lysolecithin pool + 1-pyrroline-2-carboxylate + 2-trans,6-trans-farnesal + 3-(methylthio)propionic acid + 2 3,3,5-triiodo-L-thyronine-beta-D-glucuronoside + 3,4-dihydroxymandelate + 2 3,5,3,5-tetraiodo-L-thyronine-beta-D-glucuronoside + 3,5-dihydroxy-3,4-dihydro-1,4-benzothiazine + 4-acetamidobutanoate + 5,6-indolequinone-2-carboxylate + 5,9,11-trihydroxyprosta-(6E,14Z)-dien-1-oate + 5,9-cyclo-6,8,12-trihydroxy-(10E,14Z)-eicosadienoic acid + 5-amino-2-oxopentanoic acid + 5-guanidino-2-oxopentanoate + 5-methoxyindoleacetate + 5-S-glutathionyl-aminochrome reduced + 6-pyruvoyltetrahydropterin + 7alpha,25-dihydroxy-4-cholesten-3-one + 7alpha-hydroxy-3-oxo-4-cholestenoic acid + 9,11,15-trihydroxyprosta-(5Z,13E)-dien-1-oate + 2 acetamidopropanal + adenylated molybdopterin + azelaic acid + dTDP-6-deoxy-L-mannose + GQ1c + 2 imidazole-4-acetate + methyl-indole-3-acetate + mitoACP + N,N-dimethylindoliumolate + N-acetyl-5-methoxykynuramine + nitryl-chloride + PAP + peptide sans lysine + peroxynitrite + phytosphingosine + S-[2-carboxy-1-(1H-imidazol-4-yl)ethyl]-3-thiolactate + selenohomocysteine + selenomethionine-se-oxide + 3 spermidine dialdehyde + 2 spermine dialdehyde + 2 taurodeoxycholate + UDP-xylose + ureidoglycolate => in the system. others, no gene assigned.